Monobactam biosynthesis - Burkholderia cenocepacia DWS 37E-2
KEGG pathway bcew00261
Organism: Burkholderia cenocepacia DWS 37E-2 (Prokaryotes > Bacteria > Betaproteobacteria > Burkholderia)
Genes are placed on KEGG's reference pathway by orthology. The organism may not use every step.
Class: Metabolism > Biosynthesis of other secondary metabolites

Monobactams are beta-lactam antibiotics containing a monocyclic beta-lactam nucleus, which is structurally different from penicillin and cephalosporin core structures with another fused ring. This diagram shows biosynthesis of nocardicin A, a naturally occurring monobactam, via the pentapeptide formed by condensation of L-4-hydroxyphenylglycine (L-pHPG), L-arginine and L-serine. Other naturally occurring monobactams are also shown but the biosynthetic pathway is not yet fully characterized. Sulfazecin and other 3-aminomonobactamic acid derivatives are derived from serine or threonine, and tabtoxinine-beta-lactam is a phytotoxin. Aztreonam, a synthetic monobactam originally isolated as SQ 26,180 from Chromobacterium violaceum, is the first clinically used monobactam.

Reactions
- L-4-Hydroxyphenylglycine + L-Arginine + L-Serine => Nocardicin G. 5 ATP + 3 L-4-Hydroxyphenylglycine + L-Arginine + L-Serine + H2O <=> 5 AMP + 5 Diphosphate + Nocardicin G + L-4-Hydroxyphenylglycyl-L-arginine (R10880). Catalysed by MbtH protein: DM40_2266.
- L-Aspartate => 4-Phospho-L-aspartate. ATP + L-Aspartate <=> ADP + 4-Phospho-L-aspartate (R00480, EC 2.7.2.4). Catalysed by aspartate kinase: DM40_2714.
- Sulfate => Adenylyl sulfate. ATP + Sulfate <=> Diphosphate + Adenylyl sulfate (R00529, EC 2.7.7.4). Catalysed by sulfate adenylyltransferase subunit 1: cysN (DM40_109); sulfate adenylyltransferase subunit 2: DM40_110.
- Pyruvate + L-Aspartate 4-semialdehyde => (2S,4S)-4-Hydroxy-2,3,4,5-tetrahydrodipicolinate. L-Aspartate 4-semialdehyde + Pyruvate <=> (2S,4S)-4-Hydroxy-2,3,4,5-tetrahydrodipicolinate + H2O (R10147, EC 4.3.3.7). Catalysed by 4-hydroxy-tetrahydrodipicolinate synthase: dapA (DM40_2735), DM40_3340, DM40_2089, dapA (DM40_545).
- (2S,4S)-4-Hydroxy-2,3,4,5-tetrahydrodipicolinate => 2,3,4,5-Tetrahydrodipicolinate. 2,3,4,5-Tetrahydrodipicolinate + NAD+ + H2O <=> (2S,4S)-4-Hydroxy-2,3,4,5-tetrahydrodipicolinate + NADH + H+ (R04198, EC 1.17.1.8). Catalysed by 4-hydroxy-tetrahydrodipicolinate reductase: dapB (DM40_1349).
- (2S,4S)-4-Hydroxy-2,3,4,5-tetrahydrodipicolinate => 2,3,4,5-Tetrahydrodipicolinate. 2,3,4,5-Tetrahydrodipicolinate + NADP+ + H2O <=> (2S,4S)-4-Hydroxy-2,3,4,5-tetrahydrodipicolinate + NADPH + H+ (R04199, EC 1.17.1.8). Catalysed by 4-hydroxy-tetrahydrodipicolinate reductase: dapB.

Other genes on the map
- asd (DM40_3956): aspartate-semialdehyde dehydrogenase [K00133; EC 1.2.1.11]

Compounds on the reference map, across all species
S-Adenosyl-L-methionine; Pyruvate; L-Aspartate; Sulfate; L-Arginine; L-Serine; L-Tyrosine; L-Threonine; Adenylyl sulfate; L-Aspartate 4-semialdehyde; Isonocardicin A; 3-(4-Hydroxyphenyl)pyruvate; Nocardicin E; Nocardicin A; 4-Phospho-L-aspartate; (S)-4-Hydroxymandelate; 4-Hydroxyphenylglyoxylate; 2,3,4,5-Tetrahydrodipicolinate; N-Acetyl-L-2-amino-6-oxopimelate; L-4-Hydroxyphenylglycine; SQ 26180; Nocardicin C; Isonocardicin C; Nocardicin G; (2S,4S)-4-Hydroxy-2,3,4,5-tetrahydrodipicolinate; C20911; C20912; C20913; C20914; C20915; C20916; Tabtoxin; Tabtoxinine-beta-lactam; Isotabtoxin; Tabtoxinine-delta-lactam; N1-Acetyl-tabtoxinine-beta-lactam; Sulfazecin; MM 42842; 3alpha-Hydroxy-3-aminoacylmonobactamic acid

Related pathways
- Alanine, aspartate and glutamate metabolism; Glycine, serine and threonine metabolism; Lysine biosynthesis; Phenylalanine, tyrosine and tryptophan biosynthesis
